# De Novo Triacylglycerol Biosynthesis TG(i-22:0/12:0/13:0) (SMP0041610, PW042514)

Organism: Homo sapiens
Category: Metabolic

## Description
A triglyceride (TG, triacylglycerol, TAG, or triacylglyceride) is an ester derived from glycerol and three fatty acids. Triglycerides are the main constituents of body fat in humans and other animals, as well as vegetable fat. They are also present in the blood to enable the bidirectional transference of adipose fat and blood glucose from the liver, and are a major component of human skin oils. (Wikipedia) De novo biosynthesis of triglycerides is also known as the phosphatidic acid pathway, and it is mainly associated with the liver and adipose tissue. All membrane-localized enzymes are coloured dark green in the image. First, dihydroxyacetone phosphate (or glycerone phosphate) from glycolysis is used by the cytosolic enzyme glycerol-3-phosphate dehydrogenase [NAD(+)] to synthesize sn-glycerol 3-phosphate. Second, the mitochondrial outer membrane enzyme glycerol-3-phosphate acyltransferase esterifies an acyl-group to the sn-1 position of sn-glycerol 3-phosphate to form 1-acyl-sn-glycerol 3-phosphate (lysophosphatidic acid or LPA). The next three steps are localized to the endoplasmic reticulum membrane. The enzyme 1-acyl-sn-glycerol-3-phosphate acyltransferase converts LPA into phosphatidic acid (1,2-diacyl-sn-glycerol 3-phosphate) by esterifying an acyl-group to the sn-2 position of the glycerol backbone. Next, magnesium-dependent phosphatidate phosphatase catalyzes the conversion of phosphatidic acid into diacylglycerol. Last, the enzyme diacylglycerol O-acyltransferase synthesizes triacylglycerol from diacylglycerol and a fatty acyl-CoA.

## Reactions and transport
1. NADH + Dihydroxyacetone phosphate + Hydrogen Ion => NAD + Glycerol 3-phosphate; enzyme: Glycerol-3-phosphate dehydrogenase [NAD(+)], cytoplasmic (GPD1)
2. Isodocosanoyl-CoA + Glycerol 3-phosphate => Coenzyme A + LPA(i-22:0/0:0); enzyme: Glycerol-3-phosphate acyltransferase 1, mitochondrial (GPAM)
3. LPA(i-22:0/0:0) + Lauroyl-CoA => Coenzyme A + PA(i-22:0/12:0); enzyme: 1-acyl-sn-glycerol-3-phosphate acyltransferase alpha (AGPAT1)
4. Water + PA(i-22:0/12:0) => DG(i-22:0/12:0/0:0) + Phosphate; enzyme: Phosphatidate phosphatase LPIN1 (LPIN1)
5. Tridecanoyl-CoA + DG(i-22:0/12:0/0:0) => Coenzyme A + TG(i-22:0/12:0/13:0); enzyme: Diacylglycerol O-acyltransferase 1 (DGAT1)

## Linked pathways
Glycolysis via Dihydroxyacetone phosphate

## Proteins
Glycerol-3-phosphate acyltransferase 1, mitochondrial (GPAM, Q9HCL2); Glycerol-3-phosphate dehydrogenase [NAD(+)], cytoplasmic (GPD1, P21695); 1-acyl-sn-glycerol-3-phosphate acyltransferase alpha (AGPAT1, Q99943); Diacylglycerol O-acyltransferase 1 (DGAT1, O75907); Phosphatidate phosphatase LPIN1 (LPIN1, Q14693)

## Metabolites
Coenzyme A; DG(i-22:0/12:0/0:0); Dihydroxyacetone phosphate; Glycerol 3-phosphate; Hydrogen Ion; Isodocosanoyl-CoA; LPA(i-22:0/0:0); Lauroyl-CoA; NAD; NADH; PA(i-22:0/12:0); Phosphate; TG(i-22:0/12:0/13:0); Tridecanoyl-CoA; Water

## References
PMID 18238778, PMID 21873652, PMID 16214399, PMID 8944226, PMID 24549054, PMID 7772607, PMID 14702039, PMID 17974005